One subsystem of AGORA2 Bacteroides sp 3 1 23, a genome-scale metabolic model of Bacteroides sp 3 1 23, version 2.01: 30 reactions and 13 genes.

- D-Arabinose 5-phosphate + Water + Phosphoenolpyruvate <=> 3-Deoxy-D-manno-octulosonate 8-phosphate + hydrogenphosphate in the cytosol. 3-deoxy-D-manno-octulosonic-acid 8-phosphate synthease, reversible (EC 2.5.1.55), encoded by 457390.3.peg.4430.
- Water + 3-Deoxy-D-manno-octulosonate 8-phosphate => 3-Deoxy-D-manno-2-octulosonate + hydrogenphosphate in the cytosol. 3-deoxy-manno-octulosonate-8-phosphatase (EC 3.1.3.45), encoded by 457390.3.peg.1647.
- CTP + 3-Deoxy-D-manno-2-octulosonate => CMP-3-deoxy-D-manno-octulosonate + Diphosphate in the cytosol. 3-deoxy-manno-octulosonate cytidylyltransferase (EC 2.7.7.38), encoded by 457390.3.peg.490.
- CMP-3-deoxy-D-manno-octulosonate + KDO-lipid IV(A) <=> CMP + proton + KDO(2)-lipid IV(A) in the cytosol. 3-deoxy-D-manno-octulosonic acid transferase (EC 2.4.99.13), encoded by 457390.3.peg.686.
- Dodecanoyl-ACP (n-C12:0ACP) + KDO(2)-lipid IV(A) => acyl carrier protein + KDO(2)-lipid IV(A) with laurate in the cytosol. Endotoxin Synthesis (lauroyl transferase) (EC 2.3.1.-), encoded by 457390.3.peg.3360.
- KDO(2)-lipid IV(A) with laurate + Myristoyl-ACP (n-C14:0ACP) => acyl carrier protein + KDO(2)-lipid (A) in the cytosol. Endotoxin Synthesis (myristoyl transferase) (EC 2.3.1.-), no gene assigned.
- ADP-L-glycero-D-manno-heptose + KDO(2)-lipid (A) => ADP + proton + heptosyl-kdo2-lipidA in the cytosol. heptosyltransferase I (LPS core synthesis) (EC 2.4.1.-), no gene assigned.
- ADP-L-glycero-D-manno-heptose + heptosyl-kdo2-lipidA => ADP + proton + heptosyl-heptosyl-kdo2-lipidA in the cytosol. heptosyltransferase II (LPS core synthesis) (EC 2.4.1.-), no gene assigned.
- ATP + heptosyl-heptosyl-kdo2-lipidA => ADP + proton + phospho-heptosyl-heptosyl-kdo2-lipidA in the cytosol. LPS heptose kinase I (LPS core synthesis) (EC 2.7.1.166), no gene assigned.
- ADP-L-glycero-D-manno-heptose + phospho-heptosyl-heptosyl-kdo2-lipidA => ADP + proton + heptosyl-phospho-heptosyl-heptosyl-kdo2-lipidA in the cytosol. heptosyltransferase III (LPS core synthesis) (EC 2.4.1.-), no gene assigned.
- ATP + heptosyl-phospho-heptosyl-heptosyl-kdo2-lipidA => ADP + proton + phospho-heptosyl-phospho-heptosyl-heptosyl-kdo2-lipidA in the cytosol. LPS heptose kinase II (LPS core synthesis) (EC 2.7.1.167), no gene assigned.
- CMP-3-deoxy-D-manno-octulosonate + phospho-heptosyl-phospho-heptosyl-heptosyl-kdo2-lipidA => CMP + proton + kdo-phospho-heptosyl-phospho-heptosyl-heptosyl-kdo2-lipidA in the cytosol. 3-deoxy-D-manno-octulosonic acid transferase III (LPS core biosynthesis) (EC 2.4.99.12), no gene assigned.
- dTDP-L-rhamnose + kdo-phospho-heptosyl-phospho-heptosyl-heptosyl-kdo2-lipidA => dTDP + proton + inner core oligosaccharide lipid A (E coli) in the cytosol. rhamnosyltransferase I (LPS core biosynthesis) (EC 2.4.1.-), no gene assigned.
- inner core oligosaccharide lipid A (E coli) + UDPglucose => glucosyl-inner core oligosaccharide lipid A + proton + UDP in the cytosol. glucosyltransferase I (LPS core synthesis) (EC 2.4.1.-), no gene assigned.
- glucosyl-inner core oligosaccharide lipid A + UDPglucose => galactosyl-glucosyl-inner core oligosaccharide lipid A + proton + UDP in the cytosol. galactosyltransferase I (LPS core synthesis) (EC 2.4.1.-), no gene assigned.
- galactosyl-glucosyl-inner core oligosaccharide lipid A + UDPglucose => glucosyl-galactosyl-glucosyl-inner core oligosaccharide lipid A + proton + UDP in the cytosol. glucosyltransferase II (LPS core synthesis) (EC 2.4.1.-), no gene assigned.
- glucosyl-galactosyl-glucosyl-inner core oligosaccharide lipid A + UDPglucose => glucosyl-glucosyl-galactosyl-glucosyl-inner core oligosaccharide lipid A + proton + UDP in the cytosol. glucosyltransferase III (LPS core synthesis) (EC 2.4.1.-), no gene assigned.
- ADP-L-glycero-D-manno-heptose + glucosyl-glucosyl-galactosyl-glucosyl-inner core oligosaccharide lipid A => ADP + core oligosaccharide lipid A + proton in the cytosol. heptosyltransferase IV (LPS core synthesis) (EC 2.4.1.56), no gene assigned.
- CMP-3-deoxy-D-manno-octulosonate + 2,3,23-Tetrakis(beta-hydroxymyristoyl)-D-glucosaminyl-1,6-beta-D-glucosamine 1,4-bisphosphate => CMP + proton + KDO-lipid IV(A) in the cytosol. 3-deoxy-D-manno-octulosonic acid transferase (EC 2.4.99.12), encoded by 457390.3.peg.686.
- Sedoheptulose 7-phosphate <=> D-Glycero-D-manno-heptose 7-phosphate in the cytosol. sedoheptulose 7-phosphate isomerase (reversible) (EC 5.3.1.-), encoded by 457390.3.peg.1218 or 457390.3.peg.2462.
- ATP + D-Glycero-D-manno-heptose 7-phosphate => ADP + D-Glycero-D-manno-heptose 1,7-bisphosphate + proton in the cytosol. D-glycero-D-manno-heptose 7-phosphate kinase (EC 2.7.1.167, 2.7.7.70), no gene assigned.
- D-Glycero-D-manno-heptose 1,7-bisphosphate + Water => D-Glycero-D-manno-heptose 1-phosphate + hydrogenphosphate in the cytosol. D-glycero-D-manno-heptose 1,7-bisphosphate phosphatase (EC 3.1.3.82, 3.1.3.83), no gene assigned.
- ATP + D-Glycero-D-manno-heptose 1-phosphate + proton => ADP-D-glycero-D-manno-heptose + Diphosphate in the cytosol. D-glycero-D-manno-hepose 1-phosphate adenyltransferase (EC 2.7.1.167, 2.7.7.70), no gene assigned.
- ADP-D-glycero-D-manno-heptose => ADP-L-glycero-D-manno-heptose in the cytosol. ADP-D-glycero-D-manno-heptose epimerase (EC 5.1.3.20), no gene assigned.
- dTDP-4-dehydro-6-deoxy-L-mannose(2-) + proton + Nicotinamide adenine dinucleotide phosphate - reduced <=> dTDP-L-rhamnose + Nicotinamide adenine dinucleotide phosphate in the cytosol. dTDP-4-dehydrorhamnose reductase, reversible (EC 1.1.1.133), encoded by 457390.3.peg.4846 or 457390.3.peg.537.
- Water + UDP-3-O-(3-hydroxytetradecanoyl)-N-acetylglucosamine => Acetate + UDP-3-O-(3-hydroxytetradecanoyl)-D-glucosamine in the cytosol. UDP-3-O-acetylglucosamine deacetylase (EC 3.5.1.108), no gene assigned.
- (R)-3-Hydroxytetradecanoyl-[acyl-carrier protein] + UDP-3-O-(3-hydroxytetradecanoyl)-D-glucosamine => acyl carrier protein + proton + UDP-2,3-bis(3-hydroxytetradecanoyl)glucosamine in the cytosol. UDP-3-O-(3-hydroxymyristoyl)glucosamine acyltransferase (EC 2.3.1.191), encoded by 457390.3.peg.4369.
- 2,3-Bis(3-hydroxytetradecanoyl)-beta-D-glucosaminyl 1-phosphate + UDP-2,3-bis(3-hydroxytetradecanoyl)glucosamine => proton + Lipid A Disaccharide + UDP in the cytosol. Lipid A disaccaride synthase (EC 2.4.1.182), encoded by 457390.3.peg.4147.
- ATP + Lipid A Disaccharide => ADP + proton + 2,3,23-Tetrakis(beta-hydroxymyristoyl)-D-glucosaminyl-1,6-beta-D-glucosamine 1,4-bisphosphate in the cytosol. Tetraacyldisaccharide 4kinase (EC 2.7.1.130), encoded by 457390.3.peg.3124.
- Water + UDP-2,3-bis(3-hydroxytetradecanoyl)glucosamine => 2 proton + 2,3-Bis(3-hydroxytetradecanoyl)-beta-D-glucosaminyl 1-phosphate + UMP in the cytosol. UDP-sugar hydrolase (EC 3.6.1.45), encoded by 457390.3.peg.2851.

Subsystem: Lipopolysaccharide biosynthesis